One subsystem of KBase model GCF_000027165.1, a genome-scale metabolic model of Streptococcus mitis B6: 10 reactions and 9 genes.
The model file names no subsystems; reactions are grouped by the subsystem or pathway that their identifiers have in BiGG, VMH, KEGG or MetaCyc, so a group may be only a fragment of its pathway.

1. L-Alanine:NAD+ oxidoreductase (deaminating), EC 1.4.1.1
   NADH + NH3 + Pyruvate + H+ => H2O + NAD + L-Alanine  (cytosol)

2. 2-(Nomega-L-arginino)succinate arginine-lyase (fumarate-forming), EC 4.3.2.1
   L-Argininosuccinate <=> L-Arginine + Fumarate  (cytosol)
   Genes: smi_1967

3. L-Aspartate:ammonia ligase (AMP-forming), EC 6.3.1.1, 6.3.5.4
   ATP + NH3 + L-Aspartate => PPi + AMP + 2 H+ + L-Asparagine  (cytosol)
   Genes: smi_0313

4. L-Asparagine amidohydrolase, EC 3.5.1.1, 3.5.1.38
   H2O + L-Asparagine => NH3 + L-Aspartate  (cytosol)
   Genes: smi_0285

5. L-Aspartate:2-oxoglutarate aminotransferase, EC 2.6.1.1
   2-Oxoglutarate + L-Aspartate <=> L-Glutamate + Oxaloacetate  (cytosol)
   Genes: smi_1527

6. L-glutamine:D-fructose-6-phosphate isomerase (deaminating), EC 2.6.1.16
   L-Glutamine + D-fructose-6-phosphate <=> L-Glutamate + D-Glucosamine phosphate  (cytosol)
   Genes: smi_1850

7. L-Glutamate:ammonia ligase (ADP-forming), EC 6.3.1.2
   ATP + NH3 + L-Glutamate => ADP + Phosphate + L-Glutamine + H+  (cytosol)
   Genes: smi_0349

8. L-Glutamate:NADP+ oxidoreductase (transaminating), EC 1.4.1.13
   NADP + 2 L-Glutamate <=> NADPH + 2-Oxoglutarate + L-Glutamine + H+  (cytosol)
   Genes: smi_1515

9. L-Glutamate:NADP+ oxidoreductase (deaminating), EC 1.4.1.3, 1.4.1.4
   H2O + NADP + L-Glutamate <=> NADPH + NH3 + 2-Oxoglutarate + H+  (cytosol)
   Genes: smi_0814

10. L-Citrulline:L-aspartate ligase (AMP-forming), EC 6.3.4.5
   ATP + L-Aspartate + Citrulline <=> PPi + AMP + 2 H+ + L-Argininosuccinate  (cytosol)
   Genes: smi_1968

Subsystem: Alanine, aspartate and glutamate metabolism